Benzoate degradation in Legionella pneumophila
Subsystem of 446.995 (emmamglass/PATHGENN), a genome-scale metabolic model of Legionella pneumophila. It holds 9 reactions and 12 genes.
The model file names no subsystems; reactions are grouped by the subsystem or pathway that their identifiers have in BiGG, VMH, KEGG or MetaCyc, so a group may be only a fragment of its pathway.
The model names genes by KEGG entries, such as bmul:NP80_1640. These are probably homologs, not this organism's own genes.

- 2-Pyrone-4,6-dicarboxylate + H2O <=> 4-Carboxy-2-hydroxyhexa-2,4-dienedioate + H+ in the cytosol. 2-Pyrone-4,6-dicarboxylate lactonohydrolase (EC 3.1.1.57), encoded by bmul:NP80_1640.
- cis,cis-Muconate + H+ <=> (+)-Muconolactone in the cytosol. 2,5-Dihydro-5-oxofuran-2-acetate lyase (decyclizing) (EC 5.5.1.1), encoded by bgm:CAL15_16890.
- NADPH + H+ + Acetoacetyl-CoA <=> NADP + (S)-3-Hydroxybutyryl-CoA in the cytosol. (S)-3-Hydroxybutanoyl-CoA:NADP+ oxidoreductase (EC 1.1.1.157), encoded by lpf:lpl1912.
- 3-Hydroxypimelyl-CoA + NAD <=> 3-Ketopimelyl-CoA + NADH + H+ in the cytosol. 3-hydroxypimeloyl-CoA:NAD+ oxidoreductase (EC 1.1.1.259), encoded by lpf:lpl1429 or lpf:lpl1305.
- 3-Ketopimelyl-CoA + CoA <=> Acetyl-CoA + Glutaryl-CoA in the cytosol. dicarboxylate 3oxoacyl-coa thiolase (c7:0) (EC 2.3.1.-), encoded by lpn:lpg1353.
- 4-Carboxymuconolactone + H+ => CO2 + 3-oxoadipate-enol-lactone in the cytosol. 4-Carboxymuconolactone carboxy-lyase (EC 4.1.1.44), encoded by ssy:SLG_31320 or fad:CDH04_06500.
- 3-oxoadipate-enol-lactone + H2O <=> 3-Oxoadipate + H+ in the cytosol. 4-Carboxymethylbut-3-en-4-olide enol-lactonohydrolase (EC 3.1.1.24), encoded by flu:CHH17_10350 or bfz:BAU07_21705 or paee:R70331_27530.
- Parapyruvate <=> 2 Pyruvate in the cytosol. 4-Hydroxy-4-Methyl-2-Oxoglutarate Pyruvate-Lyase (Pyruvate-Forming) (EC 4.1.3.17), encoded by lgt:E4T54_09495.
- 4-Carboxy-4-hydroxy-2-oxoadipate <=> Pyruvate + Oxaloacetate in the cytosol. 4-Carboxy-4-Hydroxy-2-Oxoadipate Oxaloacetate-Lyase (Pyruvate-Forming) (EC 4.1.3.17), encoded by lgt:E4T54_09495.

Genes: flu:CHH17_10350, bfz:BAU07_21705, paee:R70331_27530, bmul:NP80_1640, lpn:lpg1353, bgm:CAL15_16890, lpf:lpl1912, lpf:lpl1429, lpf:lpl1305, ssy:SLG_31320, fad:CDH04_06500, lgt:E4T54_09495